One subsystem of blankName (saracardoso/Metabolic_Models), a genome-scale metabolic model of Homo sapiens: 62 reactions and 8 genes.

reaction | equation | compartment | EC | gene rule | PMID
MAR00154 | H2O + propanoyl-CoA => CoA + H+ + propanoate | cytosol | 3.1.2.2 | ACOT7 or ACOT2 or ACOT9 or BAAT or ACOT4 or ACOT1 or ACOT6 | 11013297, 11013297 Closed in the default model.
MAR00189 | H2O + lauroyl-CoA => CoA + H+ + lauric acid | cytosol | 3.1.2.2 | ACOT7 or ACOT2 or BAAT or ACOT4 or ACOT1 or ACOT6 | - Closed in the default model.
MAR00193 | H2O + tridecanoyl-CoA => CoA + H+ + tridecylic acid | cytosol | 3.1.2.2 | ACOT7 or ACOT2 or BAAT or ACOT4 or ACOT1 or ACOT6 | - Closed in the default model.
MAR00197 | H2O + myristoyl-CoA => CoA + H+ + myristic acid | cytosol | 3.1.2.2 | ACOT7 or ACOT2 or BAAT or ACOT4 or ACOT1 or ACOT6 | - Closed in the default model.
MAR00201 | (9E)-tetradecenoyl-CoA + H2O => (9E)-tetradecenoic acid + CoA + H+ | cytosol | 3.1.2.2 | ACOT7 or ACOT2 or BAAT or ACOT4 or ACOT1 or ACOT6 | -
MAR00206 | (7Z)-tetradecenoyl-CoA + H2O => (7Z)-tetradecenoic acid + CoA + H+ | cytosol | 3.1.2.2 | ACOT7 or ACOT2 or BAAT or ACOT4 or ACOT1 or ACOT6 | - Closed in the default model.
MAR00210 | 5-tetradecenoyl-CoA + H2O => CoA + H+ + physeteric acid | cytosol | 3.1.2.2 | ACOT7 or ACOT2 or BAAT or ACOT4 or ACOT1 or ACOT6 | - Closed in the default model.
MAR00214 | H2O + pentadecanoyl-CoA => CoA + H+ + pentadecylic acid | cytosol | 3.1.2.2 | ACOT7 or ACOT2 or BAAT or ACOT4 or ACOT1 or ACOT6 | - Closed in the default model.
MAR00223 | H2O + palmitoyl-CoA => CoA + H+ + palmitate | cytosol | 3.1.2.2 | ACOT7 or ACOT2 or BAAT or ACOT4 or ACOT1 or ACOT6 | - Closed in the default model.
MAR00230 | H2O + palmitoleoyl-CoA => CoA + H+ + palmitolate | cytosol | 3.1.2.2 | ACOT7 or ACOT2 or BAAT or ACOT4 or ACOT1 or ACOT6 | - Closed in the default model.
MAR00234 | 7-hexadecenoyl-CoA + H2O => 7-palmitoleic acid + CoA + H+ | cytosol | 3.1.2.2 | ACOT7 or ACOT2 or BAAT or ACOT4 or ACOT1 or ACOT6 | - Closed in the default model.
MAR00238 | H2O + heptadecanoyl-CoA => CoA + H+ + margaric acid | cytosol | 3.1.2.2 | ACOT7 or ACOT2 or BAAT or ACOT4 or ACOT1 or ACOT6 | - Closed in the default model.
MAR00242 | (10Z)-heptadecenoyl-CoA + H2O => (10Z)-heptadecenoic acid + CoA + H+ | cytosol | 3.1.2.2 | ACOT7 or ACOT2 or BAAT or ACOT4 or ACOT1 or ACOT6 | - Closed in the default model.
MAR00246 | 9-heptadecenoyl-CoA + H2O => 9-heptadecylenic acid + CoA + H+ | cytosol | 3.1.2.2 | ACOT7 or ACOT2 or BAAT or ACOT4 or ACOT1 or ACOT6 | - Closed in the default model.
MAR00250 | H2O + stearoyl-CoA => CoA + H+ + stearate | cytosol | 3.1.2.2 | ACOT7 or ACOT2 or BAAT or ACOT4 or ACOT1 or ACOT6 | 10092594, 9153233, 16103133, 16940157, 16103133, 16940157, 10578051, 16103133, 16940157, 16103133, 16940157, 16103133, 16940157, 16940157 Closed in the default model.
MAR00256 | (13Z)-octadecenoyl-CoA + H2O => (13Z)-octadecenoic acid + CoA + H+ | cytosol | 3.1.2.2 | ACOT7 or ACOT2 or BAAT or ACOT4 or ACOT1 or ACOT6 | -
MAR00260 | cis-vaccenoyl-CoA + H2O => cis-vaccenic acid + CoA + H+ | cytosol | 3.1.2.2 | ACOT7 or ACOT2 or BAAT or ACOT4 or ACOT1 or ACOT6 | - Closed in the default model.
MAR00264 | H2O + oleoyl-CoA => CoA + H+ + oleate | cytosol | 3.1.2.2 | ACOT7 or ACOT2 or BAAT or ACOT4 or ACOT1 or ACOT6 | - Closed in the default model.
MAR00268 | (9E)-octadecenoyl-CoA + H2O => CoA + elaidate + H+ | cytosol | 3.1.2.2 | ACOT7 or ACOT2 or BAAT or ACOT4 or ACOT1 or ACOT6 | - Closed in the default model.
MAR00272 | (7Z)-octadecenoyl-CoA + H2O => (7Z)-octadecenoic acid + CoA + H+ | cytosol | 3.1.2.2 | ACOT7 or ACOT2 or BAAT or ACOT4 or ACOT1 or ACOT6 | - Closed in the default model.
MAR00276 | (6Z,9Z)-octadecadienoyl-CoA + H2O => (6Z,9Z)-octadecadienoic acid + CoA + H+ | cytosol | 3.1.2.2 | ACOT7 or ACOT2 or BAAT or ACOT4 or ACOT1 or ACOT6 | -
MAR00280 | H2O + nonadecanoyl-CoA => CoA + H+ + nonadecylic acid | cytosol | 3.1.2.2 | ACOT7 or ACOT2 or BAAT or ACOT4 or ACOT1 or ACOT6 | - Closed in the default model.
MAR00284 | eicosanoyl-CoA + H2O => CoA + eicosanoate + H+ | cytosol | 3.1.2.2 | ACOT7 or ACOT2 or BAAT or ACOT4 or ACOT1 or ACOT6 | 10092594, 9153233, 16103133, 16940157, 16103133, 16940157, 10578051, 16103133, 16940157, 16103133, 16940157, 16103133, 16940157, 16940157 Closed in the default model.
MAR00290 | (13Z)-eicosenoyl-CoA + H2O => (13Z)-eicosenoic acid + CoA + H+ | cytosol | 3.1.2.2 | ACOT7 or ACOT2 or BAAT or ACOT4 or ACOT1 or ACOT6 | - Closed in the default model.
MAR00294 | (11Z)-eicosenoyl-CoA + H2O => cis-gondoic acid + CoA + H+ | cytosol | 3.1.2.2 | ACOT7 or ACOT2 or BAAT or ACOT4 or ACOT1 or ACOT6 | - Closed in the default model.
MAR00298 | 9-eicosenoyl-CoA + H2O => 9-eicosenoic acid + CoA + H+ | cytosol | 3.1.2.2 | ACOT7 or ACOT2 or BAAT or ACOT4 or ACOT1 or ACOT6 | - Closed in the default model.
MAR00302 | (8Z,11Z)-eicosadienoyl-CoA + H2O => 8,11-eicosadienoic acid + CoA + H+ | cytosol | 3.1.2.2 | ACOT7 or ACOT2 or BAAT or ACOT4 or ACOT1 or ACOT6 | - Closed in the default model.
MAR00306 | (5Z,8Z,11Z)-eicosatrienoyl-CoA + H2O => CoA + H+ + mead acid | cytosol | 3.1.2.2 | ACOT7 or ACOT2 or BAAT or ACOT4 or ACOT1 or ACOT6 | - Closed in the default model.
MAR00310 | H2O + heneicosanoyl-CoA => CoA + H+ + henicosanoic acid | cytosol | 3.1.2.2 | ACOT7 or ACOT2 or BAAT or ACOT4 or ACOT1 or ACOT6 | - Closed in the default model.
MAR00314 | docosanoyl-CoA + H2O => behenic acid + CoA + H+ | cytosol | 3.1.2.2 | ACOT7 or ACOT2 or BAAT or ACOT4 or ACOT1 or ACOT6 | 10092594, 9153233, 16103133, 16940157, 16103133, 16940157, 10578051, 16103133, 16940157, 16103133, 16940157, 16103133, 16940157, 16940157 Closed in the default model.
MAR00320 | (13Z)-docosenoyl-CoA + H2O => cis-erucic acid + CoA + H+ | cytosol | 3.1.2.2 | ACOT7 or ACOT2 or BAAT or ACOT4 or ACOT1 or ACOT6 | - Closed in the default model.
MAR00324 | (11Z)-docosenoyl-CoA + H2O => cis-cetoleic acid + CoA + H+ | cytosol | 3.1.2.2 | ACOT7 or ACOT2 or BAAT or ACOT4 or ACOT1 or ACOT6 | - Closed in the default model.
MAR00328 | H2O + tricosanoyl-CoA => CoA + H+ + tricosanoic acid | cytosol | 3.1.2.2 | ACOT7 or ACOT2 or BAAT or ACOT4 or ACOT1 or ACOT6 | - Closed in the default model.
MAR00332 | H2O + tetracosanoyl-CoA => CoA + H+ + lignocerate | cytosol | 3.1.2.2 | ACOT7 or ACOT2 or BAAT or ACOT4 or ACOT1 or ACOT6 | 10092594, 9153233, 16103133, 16940157, 16103133, 16940157, 10578051, 16103133, 16940157, 16103133, 16940157, 16103133, 16940157, 16940157 Closed in the default model.
MAR00338 | (15Z)-tetracosenoyl-CoA + H2O => CoA + H+ + nervonic acid | cytosol | 3.1.2.2 | ACOT7 or ACOT2 or BAAT or ACOT4 or ACOT1 or ACOT6 | - Closed in the default model.
MAR00342 | H2O + hexacosanoyl-CoA => cerotic acid + CoA + H+ | cytosol | 3.1.2.2 | ACOT7 or ACOT2 or BAAT or ACOT4 or ACOT1 or ACOT6 | - Closed in the default model.
MAR00346 | H2O + hexacosenoyl-CoA => CoA + H+ + ximenic acid | cytosol | 3.1.2.2 | ACOT7 or ACOT2 or BAAT or ACOT4 or ACOT1 or ACOT6 | - Closed in the default model.
MAR00350 | H2O + linolenoyl-CoA => CoA + H+ + linolenate | cytosol | 3.1.2.2 | ACOT7 or ACOT2 or BAAT or ACOT4 or ACOT1 or ACOT6 | - Closed in the default model.
MAR00354 | (6Z,9Z,12Z,15Z)-octadecatetraenoyl-CoA + H2O => CoA + H+ + stearidonic acid | cytosol | 3.1.2.2 | ACOT7 or ACOT2 or BAAT or ACOT4 or ACOT1 or ACOT6 | - Closed in the default model.
MAR00358 | (8Z,11Z,14Z,17Z)-eicosatetraenoyl-CoA + H2O => CoA + H+ + omega-3-arachidonic acid | cytosol | 3.1.2.2 | ACOT7 or ACOT2 or BAAT or ACOT4 or ACOT1 or ACOT6 | - Closed in the default model.
MAR00362 | (5Z,8Z,11Z,14Z,17Z)-eicosapentaenoyl-CoA + H2O => CoA + EPA + H+ | cytosol | 3.1.2.2 | ACOT7 or ACOT2 or BAAT or ACOT4 or ACOT1 or ACOT6 | - Closed in the default model.
MAR00366 | (7Z,10Z,13Z,16Z,19Z)-docosapentaenoyl-CoA + H2O => CoA + DPA + H+ | cytosol | 3.1.2.2 | ACOT7 or ACOT2 or BAAT or ACOT4 or ACOT1 or ACOT6 | - Closed in the default model.
MAR00370 | (9Z,12Z,15Z,18Z,21Z)-tetracosapentaenoyl-CoA + H2O => (9Z,12Z,15Z,18Z,21Z)-TPA + CoA + H+ | cytosol | 3.1.2.2 | ACOT7 or ACOT2 or BAAT or ACOT4 or ACOT1 or ACOT6 | - Closed in the default model.
MAR00374 | (6Z,9Z,12Z,15Z,18Z,21Z)-tetracosahexaenoyl-CoA + H2O => (6Z,9Z,12Z,15Z,18Z,21Z)-THA + CoA + H+ | cytosol | 3.1.2.2 | ACOT7 or ACOT2 or BAAT or ACOT4 or ACOT1 or ACOT6 | - Closed in the default model.
MAR00378 | (4Z,7Z,10Z,13Z,16Z,19Z)-docosahexaenoyl-CoA + H2O => CoA + DHA + H+ | cytosol | 3.1.2.2 | ACOT7 or ACOT2 or BAAT or ACOT4 or ACOT1 or ACOT6 | - Closed in the default model.
MAR00382 | (11Z,14Z,17Z)-eicosatrienoyl-CoA + H2O => (11Z,14Z,17Z)-eicosatrienoic acid + CoA + H+ | cytosol | 3.1.2.2 | ACOT7 or ACOT2 or BAAT or ACOT4 or ACOT1 or ACOT6 | - Closed in the default model.
MAR00386 | 13,16,19-docosatrienoyl-CoA + H2O => 13,16,19-docosatrienoic acid + CoA + H+ | cytosol | 3.1.2.2 | ACOT7 or ACOT2 or BAAT or ACOT4 or ACOT1 or ACOT6 | - Closed in the default model.
MAR00390 | 10,13,16,19-docosatetraenoyl-CoA + H2O => 10,13,16,19-docosatetraenoic acid + CoA + H+ | cytosol | 3.1.2.2 | ACOT7 or ACOT2 or BAAT or ACOT4 or ACOT1 or ACOT6 | - Closed in the default model.
MAR00394 | 12,15,18,21-tetracosatetraenoyl-CoA + H2O => 12,15,18,21-tetracosatetraenoic acid + CoA + H+ | cytosol | 3.1.2.2 | ACOT7 or ACOT2 or BAAT or ACOT4 or ACOT1 or ACOT6 | - Closed in the default model.
MAR00398 | H2O + linoleoyl-CoA => CoA + H+ + linoleate | cytosol | 3.1.2.2 | ACOT7 or ACOT2 or BAAT or ACOT4 or ACOT1 or ACOT6 | - Closed in the default model.
MAR00402 | gamma-linolenoyl-CoA + H2O => CoA + gamma-linolenate + H+ | cytosol | 3.1.2.2 | ACOT7 or ACOT2 or BAAT or ACOT4 or ACOT1 or ACOT6 | - Closed in the default model.
MAR00406 | dihomo-gamma-linolenoyl-CoA + H2O => CoA + dihomo-gamma-linolenate + H+ | cytosol | 3.1.2.2 | ACOT7 or ACOT2 or BAAT or ACOT4 or ACOT1 or ACOT6 | - Closed in the default model.
MAR00410 | arachidonyl-CoA + H2O => arachidonate + CoA + H+ | cytosol | 3.1.2.2 | ACOT7 or ACOT2 or BAAT or ACOT4 or ACOT1 or ACOT6 | - Closed in the default model.
MAR00414 | (7Z,10Z,13Z,16Z)-docosatetraenoyl-CoA + H2O => adrenic acid + CoA + H+ | cytosol | 3.1.2.2 | ACOT7 or ACOT2 or BAAT or ACOT4 or ACOT1 or ACOT6 | - Closed in the default model.
MAR00418 | (9Z,12Z,15Z,18Z)-tetracosatetraenoyl-CoA + H2O => (9Z,12Z,15Z,18Z)-TTA + CoA + H+ | cytosol | 3.1.2.2 | ACOT7 or ACOT2 or BAAT or ACOT4 or ACOT1 or ACOT6 | - Closed in the default model.
MAR00422 | (6Z,9Z,12Z,15Z,18Z)-tetracosapentaenoyl-CoA + H2O => (6Z,9Z,12Z,15Z,18Z)-TPA + CoA + H+ | cytosol | 3.1.2.2 | ACOT7 or ACOT2 or BAAT or ACOT4 or ACOT1 or ACOT6 | - Closed in the default model.
MAR00426 | (4Z,7Z,10Z,13Z,16Z)-docosapentaenoyl-CoA + H2O => (4Z,7Z,10Z,13Z,16Z)-DPA + CoA + H+ | cytosol | 3.1.2.2 | ACOT7 or ACOT2 or BAAT or ACOT4 or ACOT1 or ACOT6 | -
MAR00430 | (11Z,14Z)-eicosadienoyl-CoA + H2O => (11Z,14Z)-eicosadienoic acid + CoA + H+ | cytosol | 3.1.2.2 | ACOT7 or ACOT2 or BAAT or ACOT4 or ACOT1 or ACOT6 | - Closed in the default model.
MAR00434 | (13Z,16Z)-docosadienoyl-CoA + H2O => (13Z,16Z)-docosadienoic acid + CoA + H+ | cytosol | 3.1.2.2 | ACOT7 or ACOT2 or BAAT or ACOT4 or ACOT1 or ACOT6 | - Closed in the default model.
MAR00438 | 10,13,16-docosatrienoyl-CoA + H2O => 10,13,16-docosatriynoic acid + CoA + H+ | cytosol | 3.1.2.2 | ACOT7 or ACOT2 or BAAT or ACOT4 or ACOT1 or ACOT6 | - Closed in the default model.
MAR03475 | acetyl-CoA + H2O => acetate + CoA + H+ | peroxisome | 3.1.2.27 | ACOT8 | 10092594, 16756494
MAR03477 | formyl-CoA + H2O => CoA + formate + H+ | cytosol | - | - | 9166898

Subsystem: Acyl-CoA hydrolysis